Galactose metabolism in Ruminococcus gnavus AGR2154
Subsystem of EMBL GEMs Ruminococcus gnavus AGR2154, a genome-scale metabolic model of Ruminococcus gnavus AGR2154. It holds 4 reactions and 3 genes.
The model file names no subsystems; reactions are grouped by the subsystem or pathway that their identifiers have in BiGG, VMH, KEGG or MetaCyc, so a group may be only a fragment of its pathway.

1. Galactose 1 phosphate uridylyltransferase (GALT), EC 2.7.7.64
   Alpha-D-Galactose 1-phosphate + H+ + UTP ⇌ Diphosphate + UDPgalactose  (cytosol)
   Genes: WP_024852574.1

2. Raffinose galactohydrolase (RAFGH), EC 3.2.1.22
   H2O + Raffinose → D-Galactose + Sucrose  (cytosol)
   Genes: WP_024852803.1

3. Beta-glucuronidase (tryptophanyl) (GLCAASE3)
   H2O + Tryptophanyl-beta-D-glucuronide → D-Glucuronate + H+ + L-Tryptophan  (cytosol)
   Genes: WP_024853616.1

4. Glucuronosyltransferase (tryptophanyl) (GLCURT)
   L-Tryptophan + UDP-D-glucuronate ⇌ UDP + Tryptophanyl-beta-D-glucuronide  (cytosol)

Genes: WP_024852574.1, WP_024853616.1, WP_024852803.1